iVcor (maureencarey/paradigm): Phospholipid Biosynthesis
Organism: an organism or community that the file does not name
12 reactions.
The model file names no subsystems; reactions are grouped by the subsystem or pathway that their identifiers have in BiGG, VMH, KEGG or MetaCyc, so a group may be only a fragment of its pathway.

- ATP + 0.01 Phosphatidyl 1D myo inositol yeast specific → ADP + H+ + 0.01 Phosphatidyl 1D myo 3 inositol yeast specific in the cytoplasm. 1 phosphatidylinositol 3 kinase  yeast specific, no gene assigned. MetaNetX MNXR143287.
- ATP + 0.01 Phosphatidyl 1D myo 3 inositol yeast specific → ADP + H+ + 0.01 1 Phosphatidyl D myo inositol 3 5 bisphosphate yeast specific in the cytoplasm. Phosphatidylinositol 3 phosphate 5 kinase  yeast specfic, no gene assigned. MetaNetX MNXR143283.
- H2O + 0.01 1 Phosphatidyl D myo inositol 3 5 bisphosphate yeast specific → Phosphate + 0.01 Phosphatidyl 1D myo 3 inositol yeast specific in the cytoplasm. 1 phosphatidylinositol 3 5 bisphosphate 5 phosphatase  yeast specific, no gene assigned. MetaNetX MNXR143281.
- 0.01 1 2 Diacylglycerol yeast specific + CDPcholine → CMP + H+ + 0.01 Phosphatidylcholine yeast specific in the cytoplasm. Diacylglycerol cholinephosphotransferase  yeast specific, no gene assigned. MetaNetX MNXR142718.
- 0.01 1 2 Diacylglycerol yeast specific + CDPethanolamine → CMP + H+ + 0.01 Phosphatidylethanolamine yeast specific in the cytoplasm. Ethanolaminephosphotransferase  yeast specific, no gene assigned. MetaNetX MNXR142836.
- CTP + H+ + 0.01 Phosphatidate yeast specific → 0.01 CDPdiacylglycerol yeast specific + Diphosphate in the cytoplasm. CDP Diacylglycerol synthetase  yeast specific, no gene assigned. MetaNetX MNXR142725.
- 0.01 CDPdiacylglycerol yeast specific + Glycerol 3-phosphate → CMP + H+ + 0.01 Phosphatidylglycerophosphate yeast specific in the cytoplasm. CDP diacylglycerol  serine O phosphatidyltransferae  yeast specific  mitochondrial, no gene assigned. MetaNetX MNXR142708.
- ATP + 0.01 Phosphatidyl 1D myo inositol yeast specific → ADP + H+ + 0.01 Phosphatidyl 1D myo 4 inositol yeast specific in the cytoplasm. Phosphatidylinositol 4 kinase  yeast specific, no gene assigned. MetaNetX MNXR143288.
- ATP + 0.01 Phosphatidyl 1D myo 4 inositol yeast specific → ADP + H+ + 0.01 1 Phosphatidyl D myo inositol 4 5 bisphosphate yeast specific in the cytoplasm. Phosphatidylinositol 4 phosphate 5 kinase  yeast specfic, no gene assigned. MetaNetX MNXR143286.
- H2O + 0.01 1 Phosphatidyl D myo inositol 4 5 bisphosphate yeast specific → Phosphate + 0.01 Phosphatidyl 1D myo 4 inositol yeast specific in the cytoplasm. 1 phosphatidylinositol 4 5 bisphosphate 5 phosphatase  yeast specific, no gene assigned. MetaNetX MNXR143284.
- H+ + 0.01 Phosphatidylserine yeast specific → CO2 + 0.01 Phosphatidylethanolamine yeast specific in the cytoplasm. Phosphatidylserine decarboxylase  yeast specific  vacuolar, no gene assigned. MetaNetX MNXR143325.
- H+ + 0.01 Phosphatidylserine yeast specific → CO2 + 0.01 Phosphatidylethanolamine yeast specific in the cytoplasm. Phosphatidylserine decarboxylase  yeast specific  Golgi, no gene assigned. MetaNetX MNXR143325.